Valine, leucine and isoleucine degradation in Francisella tularensis subsp. tularensis (strain SCHU S4 / Schu 4)
Subsystem of Path2Models BMID000000140393, a genome-scale metabolic model of Francisella tularensis subsp. tularensis (strain SCHU S4 / Schu 4). It holds 16 reactions and 10 genes.
The model assigns no subsystems; reactions are grouped by the KEGG pathway of their KEGG reaction, so a group may be only a fragment of its pathway. Arrows are two-way because the pipeline did not curate directions.

- CoA + 2-methylacetoacetyl-CoA(4-) <=> acetyl-CoA(4-) + propionyl-CoA(4-) in the intracellular. acetyl-CoA:propanoyl-CoA 2-C-acetyltransferase (EC 2.3.1.16, 2.3.1.9), encoded by FTT_1531.
- AH2 + methacrylyl-CoA <=> isobutyryl-CoA + an oxidized electron acceptor in the intracellular. 2-methylpropanoyl-CoA:(acceptor) 2,3-oxidoreductase (EC 1.3.8.1, 1.3.8.7, 1.3.99.-, 1.3.99.12), encoded by FTT_1529.
- AH2 + 2-methylbut-2-enoyl-CoA <=> 2-methylbutanoyl-CoA + an oxidized electron acceptor in the intracellular. (S)-2-methylbutanoyl-CoA:acceptor 2,3-oxidoreductase (EC 1.3.8.1, 1.3.8.7, 1.3.99.12, 1.3.99.2, 1.3.99.3), encoded by FTT_1529.
- dihydrolipoylprotein + 2-methylbutanoyl-CoA <=> CoA + [Dihydrolipoyllysine-residue (2-methylpropanoyl)transferase] S-(2-methylbutanoyl)dihydrolipoyllysine in the intracellular. (S)-2-methylbutanoyl-CoA:enzyme N6-(dihydrolipoyl)lysine S-(2-methylbutanoyl)transferase (EC 2.3.1.168), encoded by FTT_1483c.
- H(+) + [Dihydrolipoyllysine-residue (2-methylpropanoyl)transferase] S-(2-methylbutanoyl)dihydrolipoyllysine + Thiamine diphosphate <=> 2-Methyl-1-hydroxybutyl-TPP + Enzyme N6-(lipoyl)lysine in the intracellular. R07604 (EC 1.2.4.4), encoded by FTT_1483c.
- 2 H(+) + (S)-3-methyl-2-oxovalerate + Thiamine diphosphate <=> CO(2) + 2-Methyl-1-hydroxybutyl-TPP in the intracellular. R07603 (EC 1.2.4.4), encoded by FTT_1483c.
- H(+) + NADH(2-) + Enzyme N6-(lipoyl)lysine <=> dihydrolipoylprotein + NAD(+) in the intracellular. enzyme N6-(dihydrolipoyl)lysine:NAD+ oxidoreductase (EC 1.8.1.4), encoded by FTT_1483c or FTT_0076 or FTT_0077 or FTT_1484c or FTT_1485c.
- H2O + NAD(+) + (S)-methylmalonate semialdehyde <=> 2 H(+) + NADH(2-) + methylmalonate(2-) in the intracellular. (S)-Methylmalonate semialdehyde:NAD+ oxidoreductase (EC 1.2.1.3), encoded by FTT_0552.
- 3-hydroxy-2-isobutyrate + NAD(+) <=> H(+) + NADH(2-) + (S)-methylmalonate semialdehyde in the intracellular. 3-Hydroxy-2-methylpropanoate:NAD+ oxidoreductase (EC 1.1.1.31, 1.1.1.35), encoded by FTT_1666c.
- H(+) + NADH(2-) + NH4(+) + 4-methyl-2-oxopentanoate <=> L-leucine zwitterion + H2O + NAD(+) in the intracellular. L-leucine:NAD+ oxidoreductase (deaminating) (EC 1.4.1.9), encoded by FTT_0251.
- 4-methyl-2-oxopentanoate + L-glutamate <=> L-leucine zwitterion + 2-oxoglutarate in the intracellular. L-Leucine:2-oxoglutarate aminotransferase (EC 2.6.1.42, 2.6.1.6, 2.6.1.67), encoded by FTT_0251.
- 3-methyl-2-oxobutanoate + L-glutamate <=> L-valine zwitterion + 2-oxoglutarate in the intracellular. L-Valine:2-oxoglutarate aminotransferase (EC 2.6.1.42, 2.6.1.6), encoded by FTT_0251.
- 2-oxoglutarate + L-isoleucine zwitterion <=> (S)-3-methyl-2-oxovalerate + L-glutamate in the intracellular. L-Isoleucine:2-oxoglutarate aminotransferase (EC 2.6.1.42, 2.6.1.67), encoded by FTT_0251.
- H2O + L-isoleucine zwitterion + dioxygen <=> NH4(+) + hydrogen peroxide + (S)-3-methyl-2-oxovalerate in the intracellular. L-Isoleucine:oxygen oxidoreductase (deaminating) (EC 1.4.3.2), encoded by FTT_0251.
- H(+) + NADH(2-) + NH4(+) + 3-methyl-2-oxobutanoate <=> L-valine zwitterion + H2O + NAD(+) in the intracellular. L-Valine:NAD+ oxidoreductase(deaminating) (EC 1.4.1.23, 1.4.1.9), encoded by FTT_0251.
- H(+) + isovaleryl-CoA + FAD <=> H(+) + FADH2 + 3-methylbut-2-enoyl-CoA in the intracellular. 3-methylbutanoyl-CoA:(acceptor) 2,3-oxidoreductase (EC 1.3.8.4, 1.3.8.7, 1.3.99.10, 1.3.99.3), encoded by FTT_1529.